Valine, leucine and isoleucine degradation in Lentilactobacillus parabuchneri
Subsystem of Lactobacillus parabuchneri strain FAM23282 (Tjmoutinho/Lactobacillus), a genome-scale metabolic model of Lentilactobacillus parabuchneri. It holds 5 reactions and 6 genes.
The model file names no subsystems; reactions are grouped by the subsystem or pathway that their identifiers have in BiGG, VMH, KEGG or MetaCyc, so a group may be only a fragment of its pathway.

reaction | equation | compartment | EC | gene rule | PMID
(2S,3S)-3-hydroxy-2-methylbutanoyl-CoA:NAD+ oxidoreductase | NAD + 2-methyl-3-hydroxy-butyryl-CoA ⇌ NADH + H+ + 2-Methylacetoacetyl-CoA | cytosol | 1.1.1.178, 1.1.1.35 | (152331_._25_._peg_._1745 or 152331_._25_._peg_._755 or 152331_._25_._peg_._868) or (152331_._25_._peg_._1745 or 152331_._25_._peg_._755 or 152331_._25_._peg_._868) | -
acetyl-CoA:propanoyl-CoA 2-C-acetyltransferase | Acetyl-CoA + Propionyl-CoA ⇌ CoA + 2-Methylacetoacetyl-CoA | cytosol | 2.3.1.16, 2.3.1.9 | 152331_._25_._peg_._989 | -
L-Isoleucine:2-oxoglutarate aminotransferase | 2-Oxoglutarate + L-Isoleucine ⇌ L-Glutamate + 3MOP | cytosol | 2.6.1.42 | 152331_._25_._peg_._71 or 152331_._25_._peg_._72 | -
L-Valine:2-oxoglutarate aminotransferase | 2-Oxoglutarate + L-Valine ⇌ L-Glutamate + 3-Methyl-2-oxobutanoate | cytosol | 2.6.1.42, 2.6.1.6 | 152331_._25_._peg_._71 or 152331_._25_._peg_._72 | -
L-Leucine:2-oxoglutarate aminotransferase | 2-Oxoglutarate + L-Leucine ⇌ L-Glutamate + 4MOP | cytosol | 2.6.1.42, 2.6.1.6, 2.6.1.67 | 152331_._25_._peg_._71 or 152331_._25_._peg_._72 | -

Genes: 152331_._25_._peg_._1745, 152331_._25_._peg_._755, 152331_._25_._peg_._868, 152331_._25_._peg_._71, 152331_._25_._peg_._72, 152331_._25_._peg_._989